Organism: Mus musculus
Category: Metabolic
Propagated by homology from PW033660

## Summary
A triglyceride (TG, triacylglycerol, TAG, or triacylglyceride) is an ester derived from glycerol and three fatty acids. Triglycerides are the main constituents of body fat in humans and other animals, as well as vegetable fat. They are also present in the blood to enable the bidirectional transference of adipose fat and blood glucose from the liver, and are a major component of human skin oils. (Wikipedia) De novo biosynthesis of triglycerides is also known as the phosphatidic acid pathway, and it is mainly associated with the liver and adipose tissue. All membrane-localized enzymes are coloured dark green in the image. First, dihydroxyacetone phosphate (or glycerone phosphate) from glycolysis is used by the cytosolic enzyme glycerol-3-phosphate dehydrogenase [NAD(+)] to synthesize sn-glycerol 3-phosphate. Second, the mitochondrial outer membrane enzyme glycerol-3-phosphate acyltransferase esterifies an acyl-group to the sn-1 position of sn-glycerol 3-phosphate to form 1-acyl-sn-glycerol 3-phosphate (lysophosphatidic acid or LPA). The next three steps are localized to the endoplasmic reticulum membrane. The enzyme 1-acyl-sn-glycerol-3-phosphate acyltransferase converts LPA into phosphatidic acid (1,2-diacyl-sn-glycerol 3-phosphate) by esterifying an acyl-group to the sn-2 position of the glycerol backbone. Next, magnesium-dependent phosphatidate phosphatase catalyzes the conversion of phosphatidic acid into diacylglycerol. Last, the enzyme diacylglycerol O-acyltransferase synthesizes triacylglycerol from diacylglycerol and a fatty acyl-CoA.

## Reactions among these elements
1. Dihydroxyacetone phosphate + NADH => Glycerol 3-phosphate + NAD; enzyme: Glycerol-3-phosphate dehydrogenase [NAD(+)], cytoplasmic (Gpd1)
2. LysoPA(16:0/0:0) + Eicosadienoyl-CoA => Coenzyme A + PA(16:0/20:2(11Z,14Z)); enzyme: 1-Acyl-sn-glycerol-3-phosphate acyltransferase (Agpat2)
3. PA(16:0/20:2(11Z,14Z)) + Water => DG(16:0/20:2(11Z,14Z)/0:0) + Phosphate; enzyme: Phosphatidate phosphatase (Lpin1)
4. DG(16:0/20:2(11Z,14Z)/0:0) + Stearoyl-CoA => TG(16:0/20:2(11Z,14Z)/18:0) + Coenzyme A; enzyme: Diacylglycerol O-acyltransferase

## Proteins
Glycerol-3-phosphate dehydrogenase [NAD(+)], cytoplasmic (Gpd1, P13707); Glycerol-3-phosphate dehydrogenase [NAD(+)], cytoplasmic (Gpd1, Q5DTS5); Glycerol-3-phosphate acyltransferase; 1-acyl-sn-glycerol-3-phosphate acyltransferase

## Genes in the diagram
Gpam, Agpat1, Lpin1, Dgat1

## Metabolites
Coenzyme A; DG(16:0/20:2(11Z,14Z)/0:0); Dihydroxyacetone phosphate; Eicosadienoyl-CoA; Glycerol 3-phosphate; Hydrogen Ion; LysoPA(16:0/0:0); NAD; NADH; PA(16:0/20:2(11Z,14Z)); Phosphate; Stearoyl-CoA; TG(16:0/20:2(11Z,14Z)/18:0); Water

Pathway: De Novo Triacylglycerol Biosynthesis TG(16:0/20:2(11Z,14Z)/18:0) (PW141758)